AGORA2 Bacteroides ovatus CL03T12C18: Ascorbate and aldarate metabolism
Organism: Bacteroides ovatus CL03T12C18
4 reactions and 8 genes.

1. 2-Dehydro-3-deoxy-L-arabinonate hydro-lyase, EC 4.2.1.43
   2-Dehydro-3-deoxy-L-pentonate → 2,5-Dioxopentanoate + H2O  (cytosol)
   Genes: gmd [WP_004297836.1] or HMPREF1070_RS04230

2. galactarate dehydratase, EC 4.2.1.42
   D-Galactarate → 5-Dehydro-4-deoxy-D-glucarate + H2O  (cytosol)
   Genes: WP_004325816.1 or HMPREF1070_RS11840 or HMPREF1070_RS09995 or rfbB [WP_004296805.1]

3. 5-Dehydro-4-deoxy-D-glucarate hydro-lyase (decarboxylating), irreversible
   5-Dehydro-4-deoxy-D-glucarate + H+ → 2,5-Dioxopentanoate + CO2 + H2O  (cytosol)
   Genes: WP_004325380.1

4. L-Gulono-1,4-lactone lactonohydrolase
   L-gulono-1,4-lactone + H2O ⇌ L-gulonate + H+  (cytosol)
   Genes: WP_032848766.1